blankName (saracardoso/Metabolic_Models): Tryptophan metabolism
Organism: Homo sapiens
19 reactions and 24 genes.

1. MAR03164, EC 4.2.1.17
   crotonyl-CoA + H2O -> (S)-3-hydroxybutyryl-CoA  (mitochondria)
   Genes: HADHA and EHHADH and ECHS1
   Evidence: PMID 1735445, 8012501, 8188243, 13295248

2. MAR03166, EC 1.1.1.35, 1.1.1.211
   (S)-3-hydroxybutyryl-CoA + NAD+ -> acetoacetyl-CoA + H+ + NADH  (mitochondria)
   Genes: HSD17B10 and HADHA and HADH
   Evidence: PMID 10231530, 10329704, 1651711, 1735445, 6773478, 7150615, 8188243, 8687463, 9553139, 8687463, 10231530

3. MAR03885, EC 2.3.1.9
   acetoacetyl-CoA + CoA <-> 2 acetyl-CoA  (mitochondria)
   Genes: ACAT1
   Evidence: PMID 10064897, 10806397, 1121274, 11330060, 15733928, 1679347, 16927236, 17236799, 1735445, 1979337, 3194209, 6131897, 6378901, 7911016, 8241273, 3709573

4. MAR04250
   2-amino-3-carboxymuconate semialdehyde -> H+ + H2O + quinolinate  (cytosol)

5. MAR08091, EC 4.1.1.28
   3-hydroxy-L-kynurenine + H+ -> 3-hydroxykynurenamine + CO2  (cytosol)
   Genes: DDC

6. MAR08092, EC 1.4.3.4
   3-hydroxykynurenamine + O2 -> 4,8-dihydroxyquinoline + H+ + H2O2 + NH3  (cytosol)
   Genes: MAOB or MAOA

7. MAR08563, EC 1.2.1.4, 1.2.1.5
   H2O + indole-3-acetaldehyde + NAD+ -> 2 H+ + indoleacetate + NADH  (mitochondria)
   Genes: ALDH2 or ALDH1B1 or ALDH7A1

8. MAR08564, EC 2.6.1.7
   AKG + kynurenine -> 4-(2-aminophenyl)-2,4-dioxobutanoate + glutamate  (cytosol)
   Genes: AADAT or KYAT3 or KYAT1

9. MAR08565
   4-(2-aminophenyl)-2,4-dioxobutanoate -> 4-hydroxy-2-quinolinecarboxylic acid + H2O  (cytosol)

10. MAR08566, EC 1.14.14.1
   H+ + melatonin + NADPH + O2 -> 6-hydroxymelatonin + H2O + NADP+  (cytosol)
   Genes: CYP1B1 or CYP1A1 or CYP1A2 or CYP2C19

11. RE2426C (MAR03119), EC 3.4.21.59
   H2O + melatonin <-> 6-hydroxymelatonin + 2 H+  (cytosol)
   Evidence: PMID 12044950

12. Kynurenine-Oxoglutarate Transaminase (MAR02765), EC 2.6.1.7
   AKG + kynurenine <-> glutamate + H2O + 4-hydroxy-2-quinolinecarboxylic acid  (mitochondria)
   Genes: AADAT or KYAT3
   Evidence: PMID 10756023

13. Kynurenine-Oxoglutarate Transaminase (MAR03048), EC 2.6.1.7
   AKG + 3-hydroxy-L-kynurenine <-> glutamate + H2O + xanthurenate  (mitochondria)
   Genes: AADAT
   Evidence: PMID 10559215, 8908429

14. Alcohol Dehydrogenase (MAR02858), EC 1.1.1.1
   NADP+ + 5-hydroxytryptophol <-> H+ + NADPH + 5-hydroxyindoleacetaldehyde  (mitochondria)
   Genes: ADHFE1
   Evidence: PMID 10336614

15. 5-Hydroxyindoleacetaldehyde:NAD+ Oxidoreductase, Mitochondrial (MAR00051), EC 1.5.1.12
   H2O + NAD+ + 5-hydroxyindoleacetaldehyde -> 2 H+ + NADH + 5-hydroxyindoleacetate  (mitochondria)
   Genes: ALDH2 or ALDH1B1 or ALDH4A1
   Evidence: PMID 11306106

16. RE2439C (MAR03120), EC 2.5.1.18
   4 H+ + 3 melatonin + 4 O2- -> 3 formyl-N-acetyl-5-methoxykynurenamine + 2 H2O  (cytosol)
   Evidence: PMID 12044950

17. Glutathione Transferase (MAR03124), EC 2.5.1.18
   GSH + 3-hydroxykynurenine-O-beta-D-glucoside <-> H2O + glutathionyl-3-hydroxykynurenine glucoside  (mitochondria)
   Genes: MGST1 or GSTZ1 or GSTK1
   Evidence: PMID 10409626

18. RE2601C (MAR03168), EC 3.4.15.1
   H2O + melatonin <-> H+ + melatonin radical  (cytosol)
   Evidence: PMID 12044950

19. RE2746C (MAR03255)
   melatonin radical -> cyclic-3-hydroxymelatonin + H+  (cytosol)
   Evidence: PMID 12044950